FOLATE METABOLISM in an organism or community that the file does not name
Subsystem of reduced_model_ZeLa_P6_Bio144 (LewisLabUCSD/iCHO3K), a genome-scale metabolic model of an organism or community that the file does not name. It holds 48 reactions and 12 genes.

1. Formiminotetrahydrofolate Cyclodeaminase (Ec 4.3.1.4)
   2 proton + 5-formiminotetrahydrofolate <-> ammonium + 5,10-methenyltetrahydrofolate  (cytosol)
   Genes: Ftcd

2. methenyltetrahydrofolate cyclohydrolase, EC 1.5.1.15, 3.5.4.9
   h2o + 5,10-methenyltetrahydrofolate <-> proton + 10-formyltetrahydrofolate  (cytosol)
   Genes: Mthfd1

3. folylpolyglutamate synthetase (10fthf)
   4 atp c10h12n5o13p3 + 4 l-glutamate(1-) + 10-formyltetrahydrofolate -> 4 proton + 4 phosphate + 4 adp c10h12n5o10p2 + 10-formyltetrahydrofolate-[glu](5)  (cytosol)
   Genes: Fpgs

4. folylpolyglutamate synthetase (10fthf)
   atp c10h12n5o13p3 + l-glutamate(1-) + 10-formyltetrahydrofolate-[glu](5) -> proton + phosphate + adp c10h12n5o10p2 + 10-formyltetrahydrofolate-[glu](6)  (cytosol)
   Genes: Fpgs

5. folylpolyglutamate synthetase (10fthf)
   atp c10h12n5o13p3 + l-glutamate(1-) + 10-formyltetrahydrofolate-[glu](6) -> proton + phosphate + adp c10h12n5o10p2 + 10-formyltetrahydrofolate-[glu](7)  (cytosol)
   Genes: Fpgs

6. methylenetetrahydrofolate dehydrogenase (NADP), EC 1.5.1.5
   nicotinamide adenine dinucleotide phosphate + 5,10-methylenetetrahydrofolate <-> nicotinamide adenine dinucleotide phosphate - reduced + 5,10-methenyltetrahydrofolate  (cytosol)
   Genes: Mthfd1

7. methylenetetrahydrofolate dehydrogenase (NAD), EC 1.5.1.15
   nicotinamide adenine dinucleotide + 5,10-methylenetetrahydrofolate <-> nicotinamide adenine dinucleotide - reduced + 5,10-methenyltetrahydrofolate  (cytosol)
   Genes: Mthfd2 or Mthfd1l or LOC100760811

8. 5-formethyltetrahydrofolate cyclo-ligase, EC 6.3.3.2
   atp c10h12n5o13p3 + 5-formyltetrahydrofolate -> phosphate + adp c10h12n5o10p2 + 5,10-methenyltetrahydrofolate  (cytosol)
   Genes: Mthfs

9. Gamma-glutamyl hydrolase (10FTHF7GLU), extracellular
   h2o + 10-formyltetrahydrofolate-[glu](7) -> l-glutamate(1-) + 10-formyltetrahydrofolate-[glu](6)  (extracellular space)
   Genes: Ggh

10. Gamma-glutamyl hydrolase (10FTHF6GLU), extracellular
   h2o + 10-formyltetrahydrofolate-[glu](6) -> l-glutamate(1-) + 10-formyltetrahydrofolate-[glu](5)  (extracellular space)
   Genes: Ggh

11. Gamma-glutamyl hydrolase (10FTHF5GLU), extracellular
   4 h2o + 10-formyltetrahydrofolate-[glu](5) -> 4 l-glutamate(1-) + 10-formyltetrahydrofolate  (extracellular space)
   Genes: Ggh

12. Gamma-glutamyl hydrolase (10FTHF7GLU), lysosomal
   h2o + 10-formyltetrahydrofolate-[glu](7) -> l-glutamate(1-) + 10-formyltetrahydrofolate-[glu](6)  (lysosome)
   Genes: Ggh

13. Gamma-glutamyl hydrolase (10FTHF6GLU), lysosomal
   h2o + 10-formyltetrahydrofolate-[glu](6) -> l-glutamate(1-) + 10-formyltetrahydrofolate-[glu](5)  (lysosome)
   Genes: Ggh

14. Gamma-glutamyl hydrolase (10FTHF5GLU), lysosomal
   4 h2o + 10-formyltetrahydrofolate-[glu](5) -> 4 l-glutamate(1-) + 10-formyltetrahydrofolate  (lysosome)
   Genes: Ggh

15. Gamma-glutamyl hydrolase (7DHF), extracellular
   h2o + heptaglutamyl folate (dhf) -> l-glutamate(1-) + haxglutamyl folate (dhf)  (extracellular space)
   Genes: Ggh

16. Gamma-glutamyl hydrolase (6DHF), extracellular
   h2o + haxglutamyl folate (dhf) -> l-glutamate(1-) + pentaglutamyl folate (dhf)  (extracellular space)
   Genes: Ggh

17. Gamma-glutamyl hydrolase (5DHF), extracellular
   4 h2o + pentaglutamyl folate (dhf) -> 4 l-glutamate(1-) + 7,8-dihydrofolate  (extracellular space)
   Genes: Ggh

18. Gamma-glutamyl hydrolase (7DHF), lysosomal
   h2o + heptaglutamyl folate (dhf) -> l-glutamate(1-) + haxglutamyl folate (dhf)  (lysosome)
   Genes: Ggh

19. Gamma-glutamyl hydrolase (6DHF), lysosomal
   h2o + haxglutamyl folate (dhf) -> l-glutamate(1-) + pentaglutamyl folate (dhf)  (lysosome)
   Genes: Ggh

20. Gamma-glutamyl hydrolase (5DHF), lysosomal
   4 h2o + pentaglutamyl folate (dhf) -> 4 l-glutamate(1-) + 7,8-dihydrofolate  (lysosome)
   Genes: Ggh

21. Gamma-glutamyl hydrolase (7THF), extracellular
   h2o + heptaglutamyl folate (thf) -> l-glutamate(1-) + hexaglutamyl folate (thf)  (extracellular space)
   Genes: Ggh

22. Gamma-glutamyl hydrolase (6THF), extracellular
   h2o + hexaglutamyl folate (thf) -> l-glutamate(1-) + pentaglutamyl folate (thf)  (extracellular space)
   Genes: Ggh

23. Gamma-glutamyl hydrolase (5THF), extracellular
   4 h2o + pentaglutamyl folate (thf) -> 4 l-glutamate(1-) + 5,6,7,8-tetrahydrofolate  (extracellular space)
   Genes: Ggh

24. Gamma-glutamyl hydrolase (7THF), lysosomal
   h2o + heptaglutamyl folate (thf) -> l-glutamate(1-) + hexaglutamyl folate (thf)  (lysosome)
   Genes: Ggh

25. Gamma-glutamyl hydrolase (6THF), lysosomal
   h2o + hexaglutamyl folate (thf) -> l-glutamate(1-) + pentaglutamyl folate (thf)  (lysosome)
   Genes: Ggh

26. Gamma-glutamyl hydrolase (5THF), lysosomal
   4 h2o + pentaglutamyl folate (thf) -> 4 l-glutamate(1-) + 5,6,7,8-tetrahydrofolate  (lysosome)
   Genes: Ggh

27. methylenetetrahydrofolate dehydrogenase (NAD), mitochondrial, EC 1.5.1.15
   nicotinamide adenine dinucleotide + 5,10-methylenetetrahydrofolate <-> nicotinamide adenine dinucleotide - reduced + 5,10-methenyltetrahydrofolate  (mitochondrion)
   Genes: Mthfd2 or LOC100760811

28. methenyltetrahydrifikate cyclohydrolase, mitochondrial, EC 1.5.1.15, 3.5.4.9
   h2o + 5,10-methenyltetrahydrofolate <-> proton + 10-formyltetrahydrofolate  (mitochondrion)
   Genes: Mthfd2 or Mthfd1l or LOC100760811

29. formyltetrahydrofolate dehydrogenase, mitochondrial
   h2o + nicotinamide adenine dinucleotide phosphate + 10-formyltetrahydrofolate -> proton + co2 + nicotinamide adenine dinucleotide phosphate - reduced + 5,6,7,8-tetrahydrofolate  (mitochondrion)
   Genes: Aldh1l2

30. dihydrofolate reductase, mitochondrial
   proton + nicotinamide adenine dinucleotide phosphate - reduced + 7,8-dihydrofolate <-> nicotinamide adenine dinucleotide phosphate + 5,6,7,8-tetrahydrofolate  (mitochondrion)
   Genes: Dhfr

31. dihydrofolate reductase, NAD
   proton + nicotinamide adenine dinucleotide - reduced + 7,8-dihydrofolate <-> nicotinamide adenine dinucleotide + 5,6,7,8-tetrahydrofolate  (mitochondrion)
   Genes: Dhfr

32. formate-tetrahydrofolate ligase, mitochondrial
   atp c10h12n5o13p3 + 5,6,7,8-tetrahydrofolate + formate -> adp c10h12n5o10p2 + phosphate + 10-formyltetrahydrofolate  (mitochondrion)
   Genes: Mthfd1l

33. methylenetetrahydrofolate dehydrogenase (NADP), mitochondrial, EC 1.5.1.5
   nicotinamide adenine dinucleotide phosphate + 5,10-methylenetetrahydrofolate <-> nicotinamide adenine dinucleotide phosphate - reduced + 5,10-methenyltetrahydrofolate  (mitochondrion)
   Genes: Mthfd2 or Mthfd1l or LOC100760811

34. S-Aminomethyldihydrolipoylprotein:(6S)-tetrahydrofolate aminomethyltransferase (ammonia-forming) One carbon pool by folate EC:2.1.2.10
   h2o + 5,10-methenyltetrahydrofolate -> proton + 5-formyltetrahydrofolate  (mitochondrion)
   Genes: Amt

35. 5-Formyltetrahydrofolate cyclo-ligase (ADP-forming) One carbon pool by folate EC:6.3.3.2
   atp c10h12n5o13p3 + 5-formyltetrahydrofolate -> adp c10h12n5o10p2 + phosphate + 5,10-methenyltetrahydrofolate  (mitochondrion)
   Genes: Mthfs

36. 5,10-methylenetetrahydrofolatereductase (NADPH), EC 1.5.1.20
   2 proton + nicotinamide adenine dinucleotide phosphate - reduced + 5,10-methylenetetrahydrofolate -> nicotinamide adenine dinucleotide phosphate + 5-methyltetrahydrofolate  (cytosol)
   Genes: Mthfr

37. Dihydrofolate:NADP+ oxidoreductase One carbon pool by folate / Folate biosynthesis EC:1.5.1.3
   nicotinamide adenine dinucleotide phosphate - reduced + folate -> nicotinamide adenine dinucleotide phosphate + 7,8-dihydrofolate  (mitochondrion)
   Genes: Dhfr

38. dihydrofolate reductase, EC 1.5.1.3
   proton + nicotinamide adenine dinucleotide phosphate - reduced + 7,8-dihydrofolate <-> nicotinamide adenine dinucleotide phosphate + 5,6,7,8-tetrahydrofolate  (cytosol)
   Genes: Dhfr

39. folylpolyglutamate synthetase
   4 atp c10h12n5o13p3 + 4 l-glutamate(1-) + 5,6,7,8-tetrahydrofolate -> 4 proton + 4 phosphate + 4 adp c10h12n5o10p2 + pentaglutamyl folate (thf)  (cytosol)
   Genes: Fpgs

40. folylpolyglutamate synthetase
   atp c10h12n5o13p3 + l-glutamate(1-) + pentaglutamyl folate (thf) -> proton + phosphate + adp c10h12n5o10p2 + hexaglutamyl folate (thf)  (cytosol)
   Genes: Fpgs

41. folylpolyglutamate synthetase
   atp c10h12n5o13p3 + l-glutamate(1-) + hexaglutamyl folate (thf) -> proton + phosphate + adp c10h12n5o10p2 + heptaglutamyl folate (thf)  (cytosol)
   Genes: Fpgs

42. Formate-tetrahydrofolate ligase
   atp c10h12n5o13p3 + formate + 5,6,7,8-tetrahydrofolate -> phosphate + adp c10h12n5o10p2 + 10-formyltetrahydrofolate  (cytosol)
   Genes: Mthfd1

43. 5,6,7,8-Tetrahydrofolate:NAD+ oxidoreductase One carbon pool by folate EC:1.5.1.3
   proton + nicotinamide adenine dinucleotide - reduced + 7,8-dihydrofolate -> nicotinamide adenine dinucleotide + 5,6,7,8-tetrahydrofolate  (cytosol)
   Genes: Dhfr

44. folate reductase, EC 1.5.1.3
   nicotinamide adenine dinucleotide phosphate - reduced + folate -> nicotinamide adenine dinucleotide phosphate + 7,8-dihydrofolate  (cytosol)
   Genes: Dhfr

45. folylpolyglutamate synthetase (DHF)
   4 atp c10h12n5o13p3 + 4 l-glutamate(1-) + 7,8-dihydrofolate -> 4 proton + 4 phosphate + 4 adp c10h12n5o10p2 + pentaglutamyl folate (dhf)  (cytosol)
   Genes: Fpgs

46. folylpolyglutamate synthetase (DHF)
   atp c10h12n5o13p3 + l-glutamate(1-) + pentaglutamyl folate (dhf) -> proton + phosphate + adp c10h12n5o10p2 + haxglutamyl folate (dhf)  (cytosol)
   Genes: Fpgs

47. folylpolyglutamate synthetase (DHF)
   atp c10h12n5o13p3 + l-glutamate(1-) + haxglutamyl folate (dhf) -> proton + phosphate + adp c10h12n5o10p2 + heptaglutamyl folate (dhf)  (cytosol)
   Genes: Fpgs

48. Dihydrofolate:NAD+ oxidoreductase Folate biosynthesis EC:1.5.1.3
   nicotinamide adenine dinucleotide + 7,8-dihydrofolate <-> nicotinamide adenine dinucleotide - reduced + folate  (cytosol)
   Genes: Dhfr

Genes: Ftcd, Dhfr, Aldh1l2, Fpgs, Mthfs, Mthfd1, Mthfd1l, Ggh, Mthfd2, LOC100760811, Mthfr, Amt